anandamide biosynthesis II in an organism or community that the file does not name
Subsystem of metaCycRxns (SysBioChalmers/RAVEN), a genome-scale metabolic model of an organism or community that the file does not name. It holds 8 reactions.

1. RXN-20513, EC 2.3.1.15
   Arachidonyl-CoA + Glycerol-3-phosphate => CoA + (2R)-2-hydroxy-3-[(5Z,8Z,11Z,14Z)-icosa-5,8,11,14-tetraenoyloxy]propyl phosphate

2. RXN-20512, EC 2.3.1.51
   ACYL-COA + (2R)-2-hydroxy-3-[(5Z,8Z,11Z,14Z)-icosa-5,8,11,14-tetraenoyloxy]propyl phosphate => a 1-arachidonoyl-2-acyl-sn-glycerol 3-phosphate + CoA

3. RXN-20514, EC 3.1.3.4
   a 1-arachidonoyl-2-acyl-sn-glycerol 3-phosphate + H2O => a 1-arachidonoyl-2-acyl-sn-glycerol + Phosphate
   Evidence: PMID 18812320

4. RXN-20511, EC 2.7.8.2
   a 1-arachidonoyl-2-acyl-sn-glycerol + CDPcholine => a 1-arachidonoyl-2-acyl-sn-glycero-3-phosphocholine + CMP + H+

5. RXN-20563
   a 1-arachidonoyl-2-acyl-sn-glycero-3-phosphocholine + Alkyl-enyl-acyl-gly-P-EtOH-amines => 2-Acylglycero-Phosphocholines + a (1-alkenyl-2-acyl-glycero-3-phospho-N-(arachidonoyl)ethanolamine + H+

6. RXN-20553, EC 3.1.4.54
   a (1-alkenyl-2-acyl-glycero-3-phospho-N-(arachidonoyl)ethanolamine + H2O => a (Z) 2-acyl1-alkenyl-sn-glycerol 3-phosphoate + Anandamide + H+

7. RXN-20552, EC 3.1.1.4
   a (1-alkenyl-2-acyl-glycero-3-phospho-N-(arachidonoyl)ethanolamine + H2O => a (1-alkenyl-glycero-3-phospho-(N-arachidonoyl)ethanolamine + Fatty-Acids + H+

8. RXN-20551, EC 3.1.4.39
   a (1-alkenyl-glycero-3-phospho-(N-arachidonoyl)ethanolamine + H2O => 1-Alkenyl-phosphoglycerol + Anandamide + H+